One subsystem of Lactobacillus rhamnosus strain Lrh22 (Tjmoutinho/Lactobacillus), a genome-scale metabolic model of Lacticaseibacillus rhamnosus: 7 reactions and 8 genes.
The model file names no subsystems; reactions are grouped by the subsystem or pathway that their identifiers have in BiGG, VMH, KEGG or MetaCyc, so a group may be only a fragment of its pathway.

- ATP + Thiamin <=> AMP + TPP + H+ in the cytosol. ATP:thiamine diphosphotransferase (EC 2.7.6.2), encoded by 47715_._144_._peg_._2150.
- ATP + H+ + Thiamine phosphate <=> ADP + TPP in the cytosol. ATP:thiamin-phosphate phosphotransferase (EC 2.7.4.16), encoded by 47715_._144_._peg_._635.
- H2O + Thiamin => H+ + Toxopyrimidine + 4-Methyl-5--2-hydroxyethyl-thiazole in the cytosol. Thiamin hydrolase (EC 3.5.99.2), encoded by 47715_._144_._peg_._1104 or 47715_._144_._peg_._323.
- ATP + Toxopyrimidine <=> ADP + H+ + 4-Amino-5-phosphomethyl-2-methylpyrimidine in the cytosol. ATP:4-amino-5-hydroxymethyl-2-methylpyrimidine 5-phosphotransferase (EC 2.7.1.49), encoded by 47715_._144_._peg_._1100 or 47715_._144_._peg_._1488.
- ATP + H+ + 4-Amino-5-phosphomethyl-2-methylpyrimidine <=> ADP + 4-Amino-2-methyl-5-diphosphomethylpyrimidine in the cytosol. ATP:4-amino-2-methyl-5-phosphomethylpyrimidine phosphotransferase (EC 2.7.4.7), encoded by 47715_._144_._peg_._1100 or 47715_._144_._peg_._1488.
- 4-Methyl-5--2-phosphoethyl-thiazole + 4-Amino-2-methyl-5-diphosphomethylpyrimidine <=> PPi + Thiamine phosphate in the cytosol. 2-methyl-4-amino-5-hydroxymethylpyrimidine-diphosphate:4-methyl-5-(2-phosphoethyl)-thiazole 2-methyl-4-aminopyridine-5-methenyltransferase (EC 2.5.1.3), encoded by 47715_._144_._peg_._1101.
- ATP + 4-Methyl-5--2-hydroxyethyl-thiazole <=> ADP + H+ + 4-Methyl-5--2-phosphoethyl-thiazole in the cytosol. ATP:4-methyl-5-(2-hydroxyethyl)-thiazole 2-phosphotransferase (EC 2.7.1.50), encoded by 47715_._144_._peg_._1102.

Genes: 47715_._144_._peg_._1101, 47715_._144_._peg_._1100, 47715_._144_._peg_._1488, 47715_._144_._peg_._2150, 47715_._144_._peg_._1104, 47715_._144_._peg_._323, 47715_._144_._peg_._1102, 47715_._144_._peg_._635

Subsystem: Thiamine metabolism